Glycolysis / Gluconeogenesis in Paucilactobacillus oligofermentans DSM 15707 = LMG 22743
Subsystem of Lactobacillus oligofermentans DSM 15707 = LMG 22743 (Tjmoutinho/Lactobacillus), a genome-scale metabolic model of Paucilactobacillus oligofermentans DSM 15707 = LMG 22743. It holds 21 reactions and 24 genes.
The model file names no subsystems; reactions are grouped by the subsystem or pathway that their identifiers have in BiGG, VMH, KEGG or MetaCyc, so a group may be only a fragment of its pathway.

reaction | equation | compartment | EC | gene rule | PMID
ITP:oxaloacetate carboxy-lyase (adding ITP; phosphoenolpyruvate-forming) | Oxaloacetate + ITP <=> CO2 + Phosphoenolpyruvate + IDP | cytosol | 4.1.1.32 | 1423778_._4_._peg_._1753 | -
ATP:pyruvate 2-O-phosphotransferase | ATP + Pyruvate <=> ADP + Phosphoenolpyruvate + H+ | cytosol | 2.7.1.40 | 1423778_._4_._peg_._1651 | -
2-phospho-D-glycerate hydro-lyase (phosphoenolpyruvate-forming) | 2-Phospho-D-glycerate <=> H2O + Phosphoenolpyruvate | cytosol | 4.2.1.11 | 1423778_._4_._peg_._344 | -
Salicin 6-phosphate glucohydrolase | H2O + Salicin-6P => beta-D-Glucose 6-phosphate + Saligenin | cytosol | 3.2.1.86 | 1423778_._4_._peg_._1363 or 1423778_._4_._peg_._1363 | -
beta-D-Glucose 6-phosphate ketol-isomerase | beta-D-Glucose 6-phosphate <=> D-fructose-6-phosphate | cytosol | 5.3.1.9 | 1423778_._4_._peg_._377 | -
ATP:beta-D-glucose 6-phosphotransferase | ATP + beta-D-Glucose <=> ADP + H+ + beta-D-Glucose 6-phosphate | cytosol | 2.7.1.1, 2.7.1.2 | 1423778_._4_._peg_._543 | -
alpha-D-Glucose 6-phosphate ketol-isomerase | D-glucose-6-phosphate <=> beta-D-Glucose 6-phosphate | cytosol | 5.1.3.15, 5.3.1.9 | 1423778_._4_._peg_._377 | -
D-Glyceraldehyde-3-phosphate:NAD+ oxidoreductase(phosphorylating) | NAD + Phosphate + Glyceraldehyde3-phosphate <=> NADH + H+ + 1,3-Bisphospho-D-glycerate | cytosol | 1.2.1.12, 1.2.1.59 | 1423778_._4_._peg_._340 | -
ATP:3-phospho-D-glycerate 1-phosphotransferase | ATP + 3-Phosphoglycerate <=> ADP + 1,3-Bisphospho-D-glycerate | cytosol | 2.7.2.3 | 1423778_._4_._peg_._341 | -
3-phospho-D-glycerate 1,2-phosphomutase | H+ + 1,3-Bisphospho-D-glycerate <=> DPG | cytosol | 5.4.2.1, 5.4.2.4 | 1423778_._4_._peg_._325 | -
GTP:oxaloacetate carboxy-lyase (adding GTP;phosphoenolpyruvate-forming) | Oxaloacetate + GTP => CO2 + GDP + Phosphoenolpyruvate | cytosol | 4.1.1.32 | 1423778_._4_._peg_._1753 | -
(S)-Lactate:NAD+ oxidoreductase | NAD + L-Lactate <=> NADH + Pyruvate + H+ | cytosol | 1.1.1.27 | 1423778_._4_._peg_._43 or 1423778_._4_._peg_._43 | -
pyruvate:thiamin diphosphate acetaldehydetransferase (decarboxylating) | Pyruvate + TPP + H+ => CO2 + 2-Hydroxyethyl-ThPP | cytosol | 1.2.4.1, 2.2.1.6, 4.1.1.1 | 1423778_._4_._peg_._652 or (1423778_._4_._peg_._1463 and 1423778_._4_._peg_._1464) | -
2-(alpha-Hydroxyethyl)thiamine diphosphate:lipoamide | Lipoamide + 2-Hydroxyethyl-ThPP <=> TPP + S-Acetyldihydrolipoamide | cytosol | 1.2.4.1 | 1423778_._4_._peg_._1463 and 1423778_._4_._peg_._1464 | -
acetyl-CoA:enzyme N6-(dihydrolipoyl)lysine S-acetyltransferase | Acetyl-CoA + Dihydrolipoamide <=> CoA + S-Acetyldihydrolipoamide | cytosol | 2.3.1.12 | 1423778_._4_._peg_._1465 | -
D-glyceraldehyde-3-phosphate aldose-ketose-isomerase | Glyceraldehyde3-phosphate <=> Glycerone-phosphate | cytosol | 5.3.1.1 | 1423778_._4_._peg_._342 | -
Arbutin 6-phosphate glucohydrolase | H2O + Arbutin-6P => Quinol + beta-D-Glucose 6-phosphate | cytosol | 3.2.1.86 | 1423778_._4_._peg_._1363 or 1423778_._4_._peg_._1363 | -
2-Phospho-D-glycerate 2,3-phosphomutase | 2-Phospho-D-glycerate <=> 3-Phosphoglycerate | cytosol | 5.4.2.1, 5.4.2.11, 5.4.2.12 | 1423778_._4_._peg_._117 or 1423778_._4_._peg_._265 | -
Ethanol:NAD+ oxidoreductase | NAD + Ethanol <=> NADH + H+ + Acetaldehyde | cytosol | 1.1.1.1, 1.1.1.71 | (1423778_._4_._peg_._1082 or 1423778_._4_._peg_._1569 or 1423778_._4_._peg_._1596 or 1423778_._4_._peg_._562 or 1423778_._4_._peg_._70) or (1423778_._4_._peg_._1082 or 1423778_._4_._peg_._1569 or 1423778_._4_._peg_._1596 or 1423778_._4_._peg_._562 or 1423778_._4_._peg_._70) | -
alpha-D-Glucose 1-phosphate 1,6-phosphomutase | Glucose-1-phosphate <=> D-glucose-6-phosphate | cytosol | 5.4.2.2, 5.4.2.5 | 1423778_._4_._peg_._1696 | -
D-glucose 1-epimerase | D-Glucose <=> beta-D-Glucose | cytosol | 5.1.3.3 | 1423778_._4_._peg_._931 | -

Genes: 1423778_._4_._peg_._1463, 1423778_._4_._peg_._1464, 1423778_._4_._peg_._1753, 1423778_._4_._peg_._1651, 1423778_._4_._peg_._1363, 1423778_._4_._peg_._340, 1423778_._4_._peg_._377, 1423778_._4_._peg_._43, 1423778_._4_._peg_._342, 1423778_._4_._peg_._1465, 1423778_._4_._peg_._543, 1423778_._4_._peg_._341, 1423778_._4_._peg_._117, 1423778_._4_._peg_._265, 1423778_._4_._peg_._1082, 1423778_._4_._peg_._1569, 1423778_._4_._peg_._1596, 1423778_._4_._peg_._562, 1423778_._4_._peg_._70, 1423778_._4_._peg_._652, 1423778_._4_._peg_._344, 1423778_._4_._peg_._325, 1423778_._4_._peg_._1696, 1423778_._4_._peg_._931